76856.6 (emmamglass/PATHGENN): Toluene degradation
Organism: Fusobacterium nucleatum subsp. nucleatum
3 reactions and 1 gene.
The model file names no subsystems; reactions are grouped by the subsystem or pathway that their identifiers have in BiGG, VMH, KEGG or MetaCyc, so a group may be only a fragment of its pathway.
Identifiers like rer:RER_54220 are KEGG genes, often of other species, which seem to stand in for this genome's matching genes.

1. 4-Methylmuconolactone lyase (decyclizing), EC 5.5.1.1, 5.5.1.7
   4-Methylmuconolactone -> H+ + 3-Methyl-cis,cis-muconate  (cytosol)
   Genes: rer:RER_54220

2. muconate cycloisomerase, EC 5.5.1.1
   3-Methyl-cis,cis-muconate + H+ <-> 3-Methylmuconolactone  (cytosol)
   Genes: rer:RER_54220

3. 4-Hydroxybenzaldehyde:NADP+ oxidoreductase, EC 1.2.1.7
   H2O + NADP + p-Hydroxybenzaldehyde -> 4-Hydroxybenzoate + NADPH + 2 H+  (cytosol)